# Pyrimidine metabolism - Rhodopseudomonas sp. P1
KEGG pathway rhoe00240
Organism: Rhodopseudomonas sp. P1 (Prokaryotes > Bacteria > Alphaproteobacteria > Rhodopseudomonas)
Projected from a reference pathway through KEGG orthologs, so not all of it need apply to this organism.
Only part of this genome's gene assignments is listed here.
Class: Metabolism > Nucleotide metabolism

## Pyrimidine deoxyribonucleotide biosynthesis, UDP => dTTP (module M00938, partly present)
Step 1: UDP => dUDP. Reaction R02018.
Step 2: dUDP <=> dUTP. ATP + dUDP <=> ADP + dUTP (R02331, EC 2.7.4.6). Catalysed by nucleoside-diphosphate kinase: ndk (LRC39_15675).
Step 3: dUTP => dUMP. dUTP + H2O <=> dUMP + Diphosphate (R02100, EC 3.6.1.23). Catalysed by dUTP diphosphatase: dut (LRC39_00430).
Step 4: dUMP => dTMP. Reaction R02101 or R06613.
Step 5: dTMP => dTDP. ATP + dTMP <=> ADP + dTDP (R02094, EC 2.7.4.9). Catalysed by dTMP kinase: tmk (LRC39_13975).
Step 6: dTDP <=> dTTP. ATP + dTDP <=> ADP + dTTP (R02093, EC 2.7.4.6). Catalysed by nucleoside-diphosphate kinase: ndk.

## Pyrimidine ribonucleotide biosynthesis, UMP => UDP/UTP,CDP/CTP (module M00052, partly present)
Step 1: UMP <=> UDP. ATP + UMP <=> ADP + UDP (R00158, EC 2.7.4.22). Catalysed by uridylate kinase: pyrH (LRC39_14705).
Step 2: UDP <=> UTP. ATP + UDP <=> ADP + UTP (R00156, EC 2.7.4.6). Catalysed by nucleoside-diphosphate kinase: ndk.
Step 3: UTP => CTP. Reaction R00571 or R00573.
Step 4: CTP <=> CDP. ATP + CDP <=> ADP + CTP (R00570, EC 2.7.4.6). Catalysed by nucleoside-diphosphate kinase: ndk.

## Further reactions
* L-Glutamine => Carbamoyl phosphate. 2 ATP + L-Glutamine + HCO3- + H2O <=> 2 ADP + Orthophosphate + L-Glutamate + Carbamoyl phosphate (R00575, EC 6.3.5.5). Catalysed by carbamoyl-phosphate synthase large subunit: carB (LRC39_20820); carbamoyl-phosphate synthase small subunit: carA (LRC39_06780).
* Orotate + 5-Phospho-alpha-D-ribose 1-diphosphate <=> Orotidine 5'-phosphate. Orotidine 5'-phosphate + Diphosphate <=> Orotate + 5-Phospho-alpha-D-ribose 1-diphosphate (R01870, EC 2.4.2.10). Catalysed by orotate phosphoribosyltransferase: pyrE (LRC39_23965).
* Orotidine 5'-phosphate => UMP. Orotidine 5'-phosphate <=> UMP + CO2 (R00965, EC 4.1.1.23). Catalysed by orotidine-5'-phosphate decarboxylase: pyrF (LRC39_01725).
* UMP => Uridine. UMP + H2O <=> Uridine + Orthophosphate (R00963, EC 3.1.3.5). Catalysed by 5'/3'-nucleotidase: surE (LRC39_14300).
* dUMP => dUDP. ATP + dUMP <=> ADP + dUDP (R02098, EC 2.7.4.9). Catalysed by dTMP kinase: tmk.
* dUMP => Deoxyuridine. dUMP + H2O <=> Deoxyuridine + Orthophosphate (R02102, EC 3.1.3.5). Catalysed by 5'/3'-nucleotidase: surE.
* dTMP => Thymidine. dTMP + H2O <=> Thymidine + Orthophosphate (R01569, EC 3.1.3.5). Catalysed by 5'/3'-nucleotidase: surE.
* dTTP => dTMP. dTTP + H2O <=> dTMP + Diphosphate (R11323, EC 3.6.1.9). Catalysed by nucleoside triphosphate diphosphatase: mazG (LRC39_14140).
* UTP => UMP. UTP + H2O <=> UMP + Diphosphate (R00662, EC 3.6.1.9). Catalysed by nucleoside triphosphate diphosphatase: mazG.
* CTP => CMP. CTP + H2O <=> CMP + Diphosphate (R00515, EC 3.6.1.9). Catalysed by nucleoside triphosphate diphosphatase: mazG.
* CMP => Cytidine. CMP + H2O <=> Cytidine + Orthophosphate (R00511, EC 3.1.3.5). Catalysed by 5'/3'-nucleotidase: surE.
* CMP <=> CDP. ATP + CMP <=> ADP + CDP (R00512, EC 2.7.4.25). Catalysed by CMP/dCMP kinase: cmk (LRC39_00340).
* dCDP <=> dCTP. ATP + dCDP <=> ADP + dCTP (R02326, EC 2.7.4.6). Catalysed by nucleoside-diphosphate kinase: ndk.
* dCMP => Deoxycytidine. dCMP + H2O <=> Deoxycytidine + Orthophosphate (R01664, EC 3.1.3.5). Catalysed by 5'/3'-nucleotidase: surE.
* dCMP <=> dCDP. ATP + dCMP <=> ADP + dCDP (R01665, EC 2.7.4.25). Catalysed by CMP/dCMP kinase: cmk.
* 2'-Deoxy-5-hydroxymethylcytidine-5'-diphosphate => 2'-Deoxy-5-hydroxymethylcytidine-5'-triphosphate. 2'-Deoxy-5-hydroxymethylcytidine-5'-diphosphate + ATP <=> 2'-Deoxy-5-hydroxymethylcytidine-5'-triphosphate + ADP (R00139, EC 2.7.4.6). Catalysed by nucleoside-diphosphate kinase: ndk.
* 3'-UMP => Uridine. 3'-UMP + H2O <=> Uridine + Orthophosphate (R01877, EC 3.1.3.6). Catalysed by 5'/3'-nucleotidase: surE.
* 3'-CMP => Cytidine. 3'-CMP + H2O <=> Cytidine + Orthophosphate (R02370, EC 3.1.3.6). Catalysed by 5'/3'-nucleotidase: surE.
